Aminosugar metabolism in Clostridium clostridioforme 90A7
Subsystem of AGORA2 Clostridium clostridioforme 90A7, a genome-scale metabolic model of Clostridium clostridioforme 90A7, version 2.01. It holds 20 reactions and 46 genes.

- N,N-diacetylchitobiose + H2O <=> 2 N-acetyl-D-glucosamine in the cytosol. Hexosaminidase (EC 3.2.1.52), encoded by HMPREF1082_RS03910 or HMPREF1082_RS04355. MetaNetX MNXR5635.
- CDPglucose => CDP-4-dehydro-6-deoxy-D-glucose + H2O in the cytosol. CDPglucose 4,6-hydro-lyase (EC 4.2.1.45), encoded by HMPREF1082_RS02290. MetaNetX MNXR15051.
- UDP-glucosamine <=> UDP-galactosamine in the cytosol. UDPglucosamine 4-epimerase, encoded by HMPREF1082_RS12925 or HMPREF1082_RS24760 or HMPREF1082_RS22795 or HMPREF1082_RS24750.
- UDP-D-galactose(2-) => UDP-D-galacto-1,4-furanose in the cytosol. UDPgalactopyranose mutase (EC 5.4.99.9), encoded by HMPREF1082_RS28485 or WP_002568318.1 or HMPREF1082_RS24940 or HMPREF1082_RS02075 or WP_002592183.1. MetaNetX MNXR55999.
- N-acetyl-D-glucosamine 6-phosphate(2-) <=> N-Acetyl-D-glucosamine 1-phosphate in the cytosol. Phosphoacetylglucosamine Mutase (EC 5.4.2.3), encoded by HMPREF1082_RS04905 or WP_002589746.1. MetaNetX MNXR95250.
- N-Acetyl-D-glucosamine 1-phosphate + H+ + UTP => Diphosphate + UDP-N-acetyl-alpha-D-glucosamine(2-) in the cytosol. UDP-N-Acetylglucosamine Diphosphorylase (EC 2.7.7.23), encoded by (unknown gene and HMPREF1082_RS22140) or (WP_002577227.1 or HMPREF1082_RS09780 or WP_002590290.1 or HMPREF1082_RS00575 or WP_002590289.1 or HMPREF1082_RS00580). MetaNetX MNXR105033.
- UDP-N-acetyl-alpha-D-glucosamine(2-) <=> UDP-N-acetyl-D-mannosamine in the cytosol. UDP-N-acetylglucosamine 2-epimerase (EC 5.1.3.14), encoded by WP_002591670.1 or HMPREF1082_RS19845. MetaNetX MNXR55976.
- UDP-N-acetyl-D-mannosamine + Undecaprenyl diphospho N-acetyl-glucosamine <=> N-Acetyl-beta-D-mannosaminyl-1,4-N-acetyl-D- glucosaminyldiphosphoundecaprenol + H+ + UDP in the cytosol. beta-1,4-N-acetylmannosaminyltransferase (EC 2.4.1.187), no gene assigned. MetaNetX MNXR71097.
- H2O + UDP-N-acetyl-alpha-D-glucosamine(2-) <=> N-acetyl-D-mannosamine + H+ + UDP in the cytosol. UDP-N-acetyl-D-glucosamine 2-epimerase (Hydrolysis) (EC 3.2.1.183, 5.1.3.14, 5.1.3.7), encoded by HMPREF1082_RS19845 or WP_002591670.1. KEGG R00414; MetaNetX MNXR105025.
- N-acetyl-D-mannosamine + H2O + Phosphoenolpyruvate => N-acetylneuraminate + phosphate in the cytosol. N-acetylneuraminate synthase (EC 2.5.1.56, 4.1.3.19), encoded by WP_002577009.1. MetaNetX MNXR26433.
- N-acetylneuraminate => N-acetyl-D-mannosamine + Pyruvate in the cytosol. N-Acetylneuraminate lyase (EC 4.1.3.3), encoded by (WP_002589414.1 or HMPREF1082_RS01995 or HMPREF1082_RS19195 or HMPREF1082_RS02875 or WP_002577556.1) or (WP_002589414.1 or HMPREF1082_RS01995 or HMPREF1082_RS19195 or HMPREF1082_RS02875 or WP_002577556.1). Rhea 23299; KEGG R01811; MetaNetX MNXR95296.
- N-acetyl-D-mannosamine + ATP => N-acetyl-D-mannosamine 6-phosphate(2-) + ADP + H+ in the cytosol. N-Acetyl-D-Mannosamine Kinase (EC 2.7.1.60), encoded by HMPREF1082_RS02890. Rhea 25256; KEGG R02705; MetaNetX MNXR95805.
- N-acetyl-D-mannosamine 6-phosphate(2-) + H2O + Phosphoenolpyruvate => N-Acetylneuraminate 9-phosphate + phosphate in the cytosol. N-Acetylneuraminate 9-Phosphate Pyruvate-Lyase (Pyruvate-Phosphorylating) (EC 2.5.1.57), encoded by WP_002577009.1. MetaNetX MNXR95288.
- N-acetyl-D-mannosamine 6-phosphate(2-) <=> N-acetyl-D-glucosamine 6-phosphate(2-) in the cytosol. N-acetylmannosamine 6-phosphate epimerase (EC 5.1.3.9), encoded by HMPREF1082_RS19200 or HMPREF1082_RS02870 or HMPREF1082_RS02005. MetaNetX MNXR81674.
- N-acetyl-D-glucosamine 6-phosphate(2-) + H2O => Acetate + D-Glucosamine 6-phosphate in the cytosol. N-Acetylglucosamine-6-Phosphate Deacetylase (EC 3.5.1.25), encoded by HMPREF1082_RS08720 or WP_002569341.1. Rhea 22939; KEGG R02059; MetaNetX MNXR95528.
- D-Glucosamine 6-phosphate + H2O => D-Fructose 6-phosphate + Ammonium in the cytosol. Glucosamine-6-Phosphate Deaminase (EC 3.5.99.6), encoded by HMPREF1082_RS13980 or HMPREF1082_RS00295 or HMPREF1082_RS28240 or WP_002592543.1 or WP_002566390.1. Rhea 12175; KEGG R00765; MetaNetX MNXR99905.
- D-Fructose 6-phosphate + L-glutamine => D-Glucosamine 6-phosphate + L-glutamate in the cytosol. Glutamine-Fructose-6-Phosphate Transaminase (EC 2.6.1.16), encoded by HMPREF1082_RS21545. MetaNetX MNXR100107.
- N-acetylneuraminate + CTP => CMP-N-acetyl-beta-neuraminate(2-) + Diphosphate in the cytosol. CMP Sialic Acid Synthase (EC 2.7.7.43), encoded by HMPREF1082_RS21915. MetaNetX MNXR68555.
- UDP-N-acetyl-alpha-D-glucosamine(2-) <=> UDP-N-acetyl-D-galactosamine(2-) in the cytosol. UDP-N-Acetylglucosamine 4-Epimerase (EC 5.1.3.7), encoded by HMPREF1082_RS24750 or HMPREF1082_RS12925 or HMPREF1082_RS22795 or HMPREF1082_RS24760. MetaNetX MNXR55978.
- Phosphoenolpyruvate + UDP-N-acetyl-alpha-D-glucosamine(2-) <=> phosphate + UDP-N-acetyl-3-O-(1-carboxyvinyl)-D-glucosamine in the cytosol. UDP-N-acetylglucosamine 1-carboxyvinyltransferase (EC 2.5.1.7), encoded by WP_002591503.1 or HMPREF1082_RS27570 or HMPREF1082_RS18415 or WP_002569289.1. MetaNetX MNXR55980.